Gut microbiome atlas model msp_0463: Arginine and proline metabolism
Organism: [Clostridium] sp. CAG:167 (metagenomic species pangenome msp_0463)
20 reactions.
The model file names no subsystems; reactions are grouped by the subsystem or pathway that their identifiers have in BiGG, VMH, KEGG or MetaCyc, so a group may be only a fragment of its pathway.

1. L-Arginine iminohydrolase (rxn00395), EC 3.5.3.6
   H2O + L-Arginine => NH3 + Citrulline  (cytosol)

2. L-Arginine,NADPH:oxygen oxidoreductase (nitric-oxide-forming) (rxn14058), EC 1.14.13.39
   3 NADPH + 4 O2 + 2 L-Arginine + 3 H+ <=> 4 H2O + 3 NADP + 2 Citrulline + 2 NO  (cytosol)

3. L-Arginine carboxy-lyase (rxn00405), EC 4.1.1.19
   L-Arginine + H+ => CO2 + Agmatine  (cytosol)

4. Agmatine amidinohydrolase (rxn00858), EC 3.5.3.11
   H2O + Agmatine => Urea + Putrescine  (cytosol)

5. Acetyl-CoA:alkane-alpha,omega-diamine N-acetyltransferase (rxn00855), EC 2.3.1.57
   Acetyl-CoA + Putrescine => CoA + H+ + N-Acetylputrescine  (cytosol)

6. N-Carbamoylputrescine amidohydrolase (rxn00853), EC 3.5.1.53
   H2O + 2 H+ + N-Carbamoylputrescine => CO2 + NH3 + Putrescine  (cytosol)

7. N2-Acetyl-L-ornithine:2-oxoglutarate aminotransferase (rxn01637), EC 2.6.1.11
   2-Oxoglutarate + N-Acetylornithine <=> L-Glutamate + 2-Acetamido-5-oxopentanoate  (cytosol)

8. ATP:L-glutamate 5-phosphotransferase (rxn00179), EC 2.7.2.11
   ATP + L-Glutamate + H+ <=> ADP + L-Glutamyl 5-phosphate  (cytosol)

9. L-Glutamate-5-semialdehyde:NADP+ 5-oxidoreductase (phosphorylationg) (rxn02373), EC 1.2.1.41
   NADP + Phosphate + L-Glutamate5-semialdehyde <=> NADPH + L-Glutamyl 5-phosphate  (cytosol)

10. Acetyl-CoA:L-glutamate N-acetyltransferase (rxn00192), EC 2.3.1.1
   Acetyl-CoA + L-Glutamate => CoA + H+ + N-Acetyl-L-glutamate  (cytosol)

11. N2-Acetyl-L-ornithine:L-glutamate N-acetyltransferase (rxn01636), EC 2.3.1.35
   L-Glutamate + N-Acetylornithine <=> Ornithine + N-Acetyl-L-glutamate  (cytosol)

12. L-Ornithine carboxy-lyase (rxn00470), EC 4.1.1.17
   Ornithine + H+ => CO2 + Putrescine  (cytosol)

13. L-Ornithine ammonia-lyase(cyclizing) (rxn00471), EC 4.3.1.12
   Ornithine => NH3 + H+ + L-Proline  (cytosol)

14. L-Proline:NAD+ 5-oxidoreductase (rxn00929), EC 1.5.1.2
   NAD + L-Proline <=> NADH + H+ + 1-Pyrroline-5-carboxylate  (cytosol)

15. L-Proline:NADP+ 5-oxidoreductase (rxn00931), EC 1.5.1.2
   NADP + L-Proline <=> NADPH + H+ + 1-Pyrroline-5-carboxylate  (cytosol)

16. Carbamoyl-phosphate:L-ornithine carbamoyltransferase (rxn01019), EC 2.1.3.3
   Ornithine + Carbamoylphosphate => Phosphate + 2 H+ + Citrulline  (cytosol)

17. ATP:N-acetyl-L-glutamate 5-phosphotransferase (rxn01917), EC 2.7.2.8
   ATP + H+ + N-Acetyl-L-glutamate <=> ADP + n-acetylglutamyl-phosphate  (cytosol)

18. N-Acetyl-L-glutamate-5-semialdehyde:NADP+ 5-oxidoreductase (rxn02465), EC 1.2.1.38
   NADP + Phosphate + 2-Acetamido-5-oxopentanoate <=> NADPH + n-acetylglutamyl-phosphate  (cytosol)

19. trans-4-Hydroxy-L-proline:NAD+ 5-oxidoreductase (rxn02356), EC 1.5.1.2, 1.5.1.12
   NAD + trans-4-Hydroxy-L-proline <=> NADH + H+ + 3-Hydroxy-L-1-pyrroline-5-carboxylate  (cytosol)

20. trans-4-Hydroxy-L-proline:NADP+ 5-oxidoreductase (rxn02358), EC 1.5.1.2, 1.5.1.12
   NADP + trans-4-Hydroxy-L-proline <=> NADPH + H+ + 3-Hydroxy-L-1-pyrroline-5-carboxylate  (cytosol)